Transport in Saccharomyces cerevisiae S288C (part 13 of 43)
Subsystem of modelSCE_SOD (edkerk/pcSecYeastSpecies), a genome-scale metabolic model of Saccharomyces cerevisiae S288C. It holds 9744 reactions and 290 genes.
The model file names no subsystems; reactions are grouped by the subsystem or pathway that their identifiers have in BiGG, VMH, KEGG or MetaCyc, so a group may be only a fragment of its pathway.

- YNR008W_folding [endoplasmic reticulum] => r_2979_rvs_complex [cytoplasm]. r_2979_rvs_complex_formation, no gene assigned.
- YNR008W_folding [endoplasmic reticulum] => r_2980_fwd_complex [cytoplasm]. r_2980_fwd_complex_formation, no gene assigned.
- YNR008W_folding [endoplasmic reticulum] => r_2980_rvs_complex [cytoplasm]. r_2980_rvs_complex_formation, no gene assigned.
- YNR008W_folding [endoplasmic reticulum] => r_2981_fwd_complex [cytoplasm]. r_2981_fwd_complex_formation, no gene assigned.
- YNR008W_folding [endoplasmic reticulum] => r_2981_rvs_complex [cytoplasm]. r_2981_rvs_complex_formation, no gene assigned.
- YNR008W_folding [endoplasmic reticulum] => r_2982_fwd_complex [cytoplasm]. r_2982_fwd_complex_formation, no gene assigned.
- YNR008W_folding [endoplasmic reticulum] => r_2982_rvs_complex [cytoplasm]. r_2982_rvs_complex_formation, no gene assigned.
- YNR008W_folding [endoplasmic reticulum] => r_2983_fwd_complex [cytoplasm]. r_2983_fwd_complex_formation, no gene assigned.
- YNR008W_folding [endoplasmic reticulum] => r_2983_rvs_complex [cytoplasm]. r_2983_rvs_complex_formation, no gene assigned.
- YNR008W_folding [endoplasmic reticulum] => r_2984_fwd_complex [cytoplasm]. r_2984_fwd_complex_formation, no gene assigned.
- YNR008W_folding [endoplasmic reticulum] => r_2984_rvs_complex [cytoplasm]. r_2984_rvs_complex_formation, no gene assigned.
- YNR008W_folding [endoplasmic reticulum] => r_2985_fwd_complex [cytoplasm]. r_2985_fwd_complex_formation, no gene assigned.
- YNR008W_folding [endoplasmic reticulum] => r_2985_rvs_complex [cytoplasm]. r_2985_rvs_complex_formation, no gene assigned.
- YNR008W_folding [endoplasmic reticulum] => r_2986_fwd_complex [cytoplasm]. r_2986_fwd_complex_formation, no gene assigned.
- YNR008W_folding [endoplasmic reticulum] => r_2986_rvs_complex [cytoplasm]. r_2986_rvs_complex_formation, no gene assigned.
- YNR008W_folding [endoplasmic reticulum] => r_2987_fwd_complex [cytoplasm]. r_2987_fwd_complex_formation, no gene assigned.
- YNR008W_folding [endoplasmic reticulum] => r_2987_rvs_complex [cytoplasm]. r_2987_rvs_complex_formation, no gene assigned.
- YNR008W_folding [endoplasmic reticulum] => r_2988_fwd_complex [cytoplasm]. r_2988_fwd_complex_formation, no gene assigned.
- YNR008W_folding [endoplasmic reticulum] => r_2988_rvs_complex [cytoplasm]. r_2988_rvs_complex_formation, no gene assigned.
- YNR008W_folding [endoplasmic reticulum] => r_2989_fwd_complex [cytoplasm]. r_2989_fwd_complex_formation, no gene assigned.
- YNR008W_folding [endoplasmic reticulum] => r_2989_rvs_complex [cytoplasm]. r_2989_rvs_complex_formation, no gene assigned.
- YNR008W_folding [endoplasmic reticulum] => r_2990_fwd_complex [cytoplasm]. r_2990_fwd_complex_formation, no gene assigned.
- YNR008W_folding [endoplasmic reticulum] => r_2990_rvs_complex [cytoplasm]. r_2990_rvs_complex_formation, no gene assigned.
- YNR008W_folding [endoplasmic reticulum] => r_2991_fwd_complex [cytoplasm]. r_2991_fwd_complex_formation, no gene assigned.
- YNR008W_folding [endoplasmic reticulum] => r_2991_rvs_complex [cytoplasm]. r_2991_rvs_complex_formation, no gene assigned.
- YNR008W_folding [endoplasmic reticulum] => r_2992_fwd_complex [cytoplasm]. r_2992_fwd_complex_formation, no gene assigned.
- YNR008W_folding [endoplasmic reticulum] => r_2992_rvs_complex [cytoplasm]. r_2992_rvs_complex_formation, no gene assigned.
- YNR008W_folding [endoplasmic reticulum] => r_2993_fwd_complex [cytoplasm]. r_2993_fwd_complex_formation, no gene assigned.
- YNR008W_folding [endoplasmic reticulum] => r_2993_rvs_complex [cytoplasm]. r_2993_rvs_complex_formation, no gene assigned.
- YNR008W_folding [endoplasmic reticulum] => r_2994_fwd_complex [cytoplasm]. r_2994_fwd_complex_formation, no gene assigned.
- YNR008W_folding [endoplasmic reticulum] => r_2994_rvs_complex [cytoplasm]. r_2994_rvs_complex_formation, no gene assigned.
- YNR008W_folding [endoplasmic reticulum] => r_2995_fwd_complex [cytoplasm]. r_2995_fwd_complex_formation, no gene assigned.
- YNR008W_folding [endoplasmic reticulum] => r_2995_rvs_complex [cytoplasm]. r_2995_rvs_complex_formation, no gene assigned.
- YNR008W_folding [endoplasmic reticulum] => r_2996_fwd_complex [cytoplasm]. r_2996_fwd_complex_formation, no gene assigned.
- YNR008W_folding [endoplasmic reticulum] => r_2996_rvs_complex [cytoplasm]. r_2996_rvs_complex_formation, no gene assigned.
- YNR008W_folding [endoplasmic reticulum] => r_2997_fwd_complex [cytoplasm]. r_2997_fwd_complex_formation, no gene assigned.
- YNR008W_folding [endoplasmic reticulum] => r_2997_rvs_complex [cytoplasm]. r_2997_rvs_complex_formation, no gene assigned.
- YNR008W_folding [endoplasmic reticulum] => r_2998_fwd_complex [cytoplasm]. r_2998_fwd_complex_formation, no gene assigned.
- YNR008W_folding [endoplasmic reticulum] => r_2998_rvs_complex [cytoplasm]. r_2998_rvs_complex_formation, no gene assigned.
- YNR008W_folding [endoplasmic reticulum] => r_2999_fwd_complex [cytoplasm]. r_2999_fwd_complex_formation, no gene assigned.
- YNR008W_folding [endoplasmic reticulum] => r_2999_rvs_complex [cytoplasm]. r_2999_rvs_complex_formation, no gene assigned.
- YNR008W_folding [endoplasmic reticulum] => r_3000_fwd_complex [cytoplasm]. r_3000_fwd_complex_formation, no gene assigned.
- YNR008W_folding [endoplasmic reticulum] => r_3000_rvs_complex [cytoplasm]. r_3000_rvs_complex_formation, no gene assigned.
- YNR008W_folding [endoplasmic reticulum] => r_3001_fwd_complex [cytoplasm]. r_3001_fwd_complex_formation, no gene assigned.
- YNR008W_folding [endoplasmic reticulum] => r_3001_rvs_complex [cytoplasm]. r_3001_rvs_complex_formation, no gene assigned.
- YNR008W_folding [endoplasmic reticulum] => r_3002_fwd_complex [cytoplasm]. r_3002_fwd_complex_formation, no gene assigned.
- YNR008W_folding [endoplasmic reticulum] => r_3002_rvs_complex [cytoplasm]. r_3002_rvs_complex_formation, no gene assigned.
- YNR008W_folding [endoplasmic reticulum] => r_3003_fwd_complex [cytoplasm]. r_3003_fwd_complex_formation, no gene assigned.
- YNR008W_folding [endoplasmic reticulum] => r_3003_rvs_complex [cytoplasm]. r_3003_rvs_complex_formation, no gene assigned.
- YNR008W_folding [endoplasmic reticulum] => r_3004_fwd_complex [cytoplasm]. r_3004_fwd_complex_formation, no gene assigned.
- YNR008W_folding [endoplasmic reticulum] => r_3004_rvs_complex [cytoplasm]. r_3004_rvs_complex_formation, no gene assigned.
- YNR008W_folding [endoplasmic reticulum] => r_3005_fwd_complex [cytoplasm]. r_3005_fwd_complex_formation, no gene assigned.
- YNR008W_folding [endoplasmic reticulum] => r_3005_rvs_complex [cytoplasm]. r_3005_rvs_complex_formation, no gene assigned.
- YNR008W_folding [endoplasmic reticulum] => r_3006_fwd_complex [cytoplasm]. r_3006_fwd_complex_formation, no gene assigned.
- YNR008W_folding [endoplasmic reticulum] => r_3006_rvs_complex [cytoplasm]. r_3006_rvs_complex_formation, no gene assigned.
- YNR008W_folding [endoplasmic reticulum] => r_3007_fwd_complex [cytoplasm]. r_3007_fwd_complex_formation, no gene assigned.
- YNR008W_folding [endoplasmic reticulum] => r_3007_rvs_complex [cytoplasm]. r_3007_rvs_complex_formation, no gene assigned.
- YNR008W_folding [endoplasmic reticulum] => r_3008_fwd_complex [cytoplasm]. r_3008_fwd_complex_formation, no gene assigned.
- YNR008W_folding [endoplasmic reticulum] => r_3008_rvs_complex [cytoplasm]. r_3008_rvs_complex_formation, no gene assigned.
- YNR008W_folding [endoplasmic reticulum] => r_3009_fwd_complex [cytoplasm]. r_3009_fwd_complex_formation, no gene assigned.
- YNR008W_folding [endoplasmic reticulum] => r_3009_rvs_complex [cytoplasm]. r_3009_rvs_complex_formation, no gene assigned.
- YNR008W_folding [endoplasmic reticulum] => r_3010_fwd_complex [cytoplasm]. r_3010_fwd_complex_formation, no gene assigned.
- YNR008W_folding [endoplasmic reticulum] => r_3010_rvs_complex [cytoplasm]. r_3010_rvs_complex_formation, no gene assigned.
- YNR008W_folding [endoplasmic reticulum] => r_3011_fwd_complex [cytoplasm]. r_3011_fwd_complex_formation, no gene assigned.
- YNR008W_folding [endoplasmic reticulum] => r_3011_rvs_complex [cytoplasm]. r_3011_rvs_complex_formation, no gene assigned.
- YPL268W_folding [nucleus] => r_3082_complex [cytoplasm]. r_3082_complex_formation, no gene assigned.
- YPL268W_folding [nucleus] => r_3083_complex [cytoplasm]. r_3083_complex_formation, no gene assigned.
- YPL268W_folding [nucleus] => r_3084_complex [cytoplasm]. r_3084_complex_formation, no gene assigned.
- YPL268W_folding [nucleus] => r_3085_complex [cytoplasm]. r_3085_complex_formation, no gene assigned.
- YPL268W_folding [nucleus] => r_3086_complex [cytoplasm]. r_3086_complex_formation, no gene assigned.
- YPL268W_folding [nucleus] => r_3087_complex [cytoplasm]. r_3087_complex_formation, no gene assigned.
- YPL268W_folding [nucleus] => r_3088_complex [cytoplasm]. r_3088_complex_formation, no gene assigned.
- YPL268W_folding [nucleus] => r_3089_complex [cytoplasm]. r_3089_complex_formation, no gene assigned.
- YPL268W_folding [nucleus] => r_3090_complex [cytoplasm]. r_3090_complex_formation, no gene assigned.
- YPL268W_folding [nucleus] => r_3091_complex [cytoplasm]. r_3091_complex_formation, no gene assigned.
- YPL268W_folding [nucleus] => r_3092_complex [cytoplasm]. r_3092_complex_formation, no gene assigned.
- YPL268W_folding [nucleus] => r_3093_complex [cytoplasm]. r_3093_complex_formation, no gene assigned.
- YPL268W_folding [nucleus] => r_3094_complex [cytoplasm]. r_3094_complex_formation, no gene assigned.
- YPL268W_folding [nucleus] => r_3095_complex [cytoplasm]. r_3095_complex_formation, no gene assigned.
- YPL268W_folding [nucleus] => r_3096_complex [cytoplasm]. r_3096_complex_formation, no gene assigned.
- YPL268W_folding [nucleus] => r_3097_complex [cytoplasm]. r_3097_complex_formation, no gene assigned.
- YPL206C_folding [mitochondrion] => r_3098_complex [cytoplasm]. r_3098_complex_formation, no gene assigned.
- YPL206C_folding [mitochondrion] => r_3099_complex [cytoplasm]. r_3099_complex_formation, no gene assigned.
- YPL206C_folding [mitochondrion] => r_3100_complex [cytoplasm]. r_3100_complex_formation, no gene assigned.
- YPL206C_folding [mitochondrion] => r_3101_complex [cytoplasm]. r_3101_complex_formation, no gene assigned.
- YPL206C_folding [mitochondrion] => r_3102_complex [cytoplasm]. r_3102_complex_formation, no gene assigned.
- YPL206C_folding [mitochondrion] => r_3103_complex [cytoplasm]. r_3103_complex_formation, no gene assigned.
- YER037W_folding [nucleus] => r_3240_complex [cytoplasm]. r_3240_complex_formation, no gene assigned.
- YER037W_folding [nucleus] => r_3241_complex [cytoplasm]. r_3241_complex_formation, no gene assigned.
- YER037W_folding [nucleus] => r_3242_complex [cytoplasm]. r_3242_complex_formation, no gene assigned.
- YER037W_folding [nucleus] => r_3243_complex [cytoplasm]. r_3243_complex_formation, no gene assigned.
- YLL012W_folding [lipid particle] => r_3252_2_complex [cytoplasm]. r_3252_2_complex_formation, no gene assigned.
- YLL012W_folding [lipid particle] => r_3253_2_complex [cytoplasm]. r_3253_2_complex_formation, no gene assigned.
- YLL012W_folding [lipid particle] => r_3254_complex [cytoplasm]. r_3254_complex_formation, no gene assigned.
- YLL012W_folding [lipid particle] => r_3255_complex [cytoplasm]. r_3255_complex_formation, no gene assigned.
- YLL012W_folding [lipid particle] => r_3256_complex [cytoplasm]. r_3256_complex_formation, no gene assigned.
- YLL012W_folding [lipid particle] => r_3257_complex [cytoplasm]. r_3257_complex_formation, no gene assigned.
- YLL012W_folding [lipid particle] => r_3258_complex [cytoplasm]. r_3258_complex_formation, no gene assigned.
- YLL012W_folding [lipid particle] => r_3259_complex [cytoplasm]. r_3259_complex_formation, no gene assigned.
- YLL012W_folding [lipid particle] => r_3260_complex [cytoplasm]. r_3260_complex_formation, no gene assigned.
- YLL012W_folding [lipid particle] => r_3261_complex [cytoplasm]. r_3261_complex_formation, no gene assigned.
- YBR204C_folding [lipid particle] => r_3264_1_complex [cytoplasm]. r_3264_1_complex_formation, no gene assigned.
- YMR313C_folding [lipid particle] => r_3264_3_complex [cytoplasm]. r_3264_3_complex_formation, no gene assigned.
- YBR204C_folding [lipid particle] => r_3265_1_complex [cytoplasm]. r_3265_1_complex_formation, no gene assigned.
- YMR313C_folding [lipid particle] => r_3265_3_complex [cytoplasm]. r_3265_3_complex_formation, no gene assigned.
- YBR204C_folding [lipid particle] => r_3266_1_complex [cytoplasm]. r_3266_1_complex_formation, no gene assigned.
- YMR313C_folding [lipid particle] => r_3266_3_complex [cytoplasm]. r_3266_3_complex_formation, no gene assigned.
- YBR204C_folding [lipid particle] => r_3267_1_complex [cytoplasm]. r_3267_1_complex_formation, no gene assigned.
- YMR313C_folding [lipid particle] => r_3267_3_complex [cytoplasm]. r_3267_3_complex_formation, no gene assigned.
- YBR204C_folding [lipid particle] => r_3268_1_complex [cytoplasm]. r_3268_1_complex_formation, no gene assigned.
- YMR313C_folding [lipid particle] => r_3268_3_complex [cytoplasm]. r_3268_3_complex_formation, no gene assigned.
- YBR204C_folding [lipid particle] => r_3269_1_complex [cytoplasm]. r_3269_1_complex_formation, no gene assigned.
- YMR313C_folding [lipid particle] => r_3269_3_complex [cytoplasm]. r_3269_3_complex_formation, no gene assigned.
- YBR204C_folding [lipid particle] => r_3270_1_complex [cytoplasm]. r_3270_1_complex_formation, no gene assigned.
- YMR313C_folding [lipid particle] => r_3270_3_complex [cytoplasm]. r_3270_3_complex_formation, no gene assigned.
- YBR204C_folding [lipid particle] => r_3271_1_complex [cytoplasm]. r_3271_1_complex_formation, no gene assigned.
- YMR313C_folding [lipid particle] => r_3271_3_complex [cytoplasm]. r_3271_3_complex_formation, no gene assigned.
- YBR204C_folding [lipid particle] => r_3272_1_complex [cytoplasm]. r_3272_1_complex_formation, no gene assigned.
- YMR313C_folding [lipid particle] => r_3272_3_complex [cytoplasm]. r_3272_3_complex_formation, no gene assigned.
- YBR204C_folding [lipid particle] => r_3273_1_complex [cytoplasm]. r_3273_1_complex_formation, no gene assigned.
- YMR313C_folding [lipid particle] => r_3273_3_complex [cytoplasm]. r_3273_3_complex_formation, no gene assigned.
- YBR204C_folding [lipid particle] => r_3274_1_complex [cytoplasm]. r_3274_1_complex_formation, no gene assigned.
- YMR313C_folding [lipid particle] => r_3274_3_complex [cytoplasm]. r_3274_3_complex_formation, no gene assigned.
- YBR204C_folding [lipid particle] => r_3275_1_complex [cytoplasm]. r_3275_1_complex_formation, no gene assigned.
- YMR313C_folding [lipid particle] => r_3275_3_complex [cytoplasm]. r_3275_3_complex_formation, no gene assigned.
- YBR204C_folding [lipid particle] => r_3276_1_complex [cytoplasm]. r_3276_1_complex_formation, no gene assigned.
- YMR313C_folding [lipid particle] => r_3276_3_complex [cytoplasm]. r_3276_3_complex_formation, no gene assigned.
- YBR204C_folding [lipid particle] => r_3277_1_complex [cytoplasm]. r_3277_1_complex_formation, no gene assigned.
- YMR313C_folding [lipid particle] => r_3277_3_complex [cytoplasm]. r_3277_3_complex_formation, no gene assigned.
- YBR204C_folding [lipid particle] => r_3278_1_complex [cytoplasm]. r_3278_1_complex_formation, no gene assigned.
- YMR313C_folding [lipid particle] => r_3278_3_complex [cytoplasm]. r_3278_3_complex_formation, no gene assigned.
- YBR204C_folding [lipid particle] => r_3279_1_complex [cytoplasm]. r_3279_1_complex_formation, no gene assigned.
- YMR313C_folding [lipid particle] => r_3279_3_complex [cytoplasm]. r_3279_3_complex_formation, no gene assigned.
- YBR204C_folding [lipid particle] => r_3280_1_complex [cytoplasm]. r_3280_1_complex_formation, no gene assigned.
- YMR313C_folding [lipid particle] => r_3280_3_complex [cytoplasm]. r_3280_3_complex_formation, no gene assigned.
- YBR204C_folding [lipid particle] => r_3281_1_complex [cytoplasm]. r_3281_1_complex_formation, no gene assigned.
- YMR313C_folding [lipid particle] => r_3281_3_complex [cytoplasm]. r_3281_3_complex_formation, no gene assigned.
- YBR204C_folding [lipid particle] => r_3282_1_complex [cytoplasm]. r_3282_1_complex_formation, no gene assigned.
- YMR313C_folding [lipid particle] => r_3282_3_complex [cytoplasm]. r_3282_3_complex_formation, no gene assigned.
- YBR204C_folding [lipid particle] => r_3283_1_complex [cytoplasm]. r_3283_1_complex_formation, no gene assigned.
- YMR313C_folding [lipid particle] => r_3283_3_complex [cytoplasm]. r_3283_3_complex_formation, no gene assigned.
- YBR204C_folding [lipid particle] => r_3284_1_complex [cytoplasm]. r_3284_1_complex_formation, no gene assigned.
- YMR313C_folding [lipid particle] => r_3284_3_complex [cytoplasm]. r_3284_3_complex_formation, no gene assigned.
- YBR204C_folding [lipid particle] => r_3285_1_complex [cytoplasm]. r_3285_1_complex_formation, no gene assigned.
- YMR313C_folding [lipid particle] => r_3285_3_complex [cytoplasm]. r_3285_3_complex_formation, no gene assigned.
- YBR204C_folding [lipid particle] => r_3286_1_complex [cytoplasm]. r_3286_1_complex_formation, no gene assigned.
- YMR313C_folding [lipid particle] => r_3286_3_complex [cytoplasm]. r_3286_3_complex_formation, no gene assigned.
- YBR204C_folding [lipid particle] => r_3287_1_complex [cytoplasm]. r_3287_1_complex_formation, no gene assigned.
- YMR313C_folding [lipid particle] => r_3287_3_complex [cytoplasm]. r_3287_3_complex_formation, no gene assigned.
- YBR204C_folding [lipid particle] => r_3288_1_complex [cytoplasm]. r_3288_1_complex_formation, no gene assigned.
- YMR313C_folding [lipid particle] => r_3288_3_complex [cytoplasm]. r_3288_3_complex_formation, no gene assigned.
- YBR204C_folding [lipid particle] => r_3289_1_complex [cytoplasm]. r_3289_1_complex_formation, no gene assigned.
- YMR313C_folding [lipid particle] => r_3289_3_complex [cytoplasm]. r_3289_3_complex_formation, no gene assigned.
- YBR204C_folding [lipid particle] => r_3290_1_complex [cytoplasm]. r_3290_1_complex_formation, no gene assigned.
- YMR313C_folding [lipid particle] => r_3290_3_complex [cytoplasm]. r_3290_3_complex_formation, no gene assigned.
- YBR204C_folding [lipid particle] => r_3291_1_complex [cytoplasm]. r_3291_1_complex_formation, no gene assigned.
- YMR313C_folding [lipid particle] => r_3291_3_complex [cytoplasm]. r_3291_3_complex_formation, no gene assigned.
- YBR204C_folding [lipid particle] => r_3292_1_complex [cytoplasm]. r_3292_1_complex_formation, no gene assigned.
- YMR313C_folding [lipid particle] => r_3292_3_complex [cytoplasm]. r_3292_3_complex_formation, no gene assigned.
- YBR204C_folding [lipid particle] => r_3293_1_complex [cytoplasm]. r_3293_1_complex_formation, no gene assigned.
- YMR313C_folding [lipid particle] => r_3293_3_complex [cytoplasm]. r_3293_3_complex_formation, no gene assigned.
- YBR204C_folding [lipid particle] => r_3294_1_complex [cytoplasm]. r_3294_1_complex_formation, no gene assigned.
- YMR313C_folding [lipid particle] => r_3294_3_complex [cytoplasm]. r_3294_3_complex_formation, no gene assigned.
- YBR204C_folding [lipid particle] => r_3295_1_complex [cytoplasm]. r_3295_1_complex_formation, no gene assigned.
- YMR313C_folding [lipid particle] => r_3295_3_complex [cytoplasm]. r_3295_3_complex_formation, no gene assigned.
- YMR313C_folding [lipid particle] => r_3296_complex [cytoplasm]. r_3296_complex_formation, no gene assigned.
- YMR313C_folding [lipid particle] => r_3297_2_complex [cytoplasm]. r_3297_2_complex_formation, no gene assigned.
- YMR313C_folding [lipid particle] => r_3298_complex [cytoplasm]. r_3298_complex_formation, no gene assigned.
- YMR313C_folding [lipid particle] => r_3299_complex [cytoplasm]. r_3299_complex_formation, no gene assigned.
- YMR313C_folding [lipid particle] => r_3300_complex [cytoplasm]. r_3300_complex_formation, no gene assigned.
- YMR313C_folding [lipid particle] => r_3301_complex [cytoplasm]. r_3301_complex_formation, no gene assigned.
- YMR313C_folding [lipid particle] => r_3302_complex [cytoplasm]. r_3302_complex_formation, no gene assigned.
- YMR313C_folding [lipid particle] => r_3303_complex [cytoplasm]. r_3303_complex_formation, no gene assigned.
- YDR058C_folding [mitochondrion] => r_3304_complex [cytoplasm]. r_3304_complex_formation, no gene assigned.
- YDR058C_folding [mitochondrion] => r_3305_complex [cytoplasm]. r_3305_complex_formation, no gene assigned.
- YDR058C_folding [mitochondrion] => r_3306_complex [cytoplasm]. r_3306_complex_formation, no gene assigned.
- YDR058C_folding [mitochondrion] => r_3307_complex [cytoplasm]. r_3307_complex_formation, no gene assigned.
- YKL094W_folding [endoplasmic reticulum] => r_3308_complex [cytoplasm]. r_3308_complex_formation, no gene assigned.
- YKL094W_folding [endoplasmic reticulum] => r_3309_complex [cytoplasm]. r_3309_complex_formation, no gene assigned.
- YKL094W_folding [endoplasmic reticulum] => r_3310_complex [cytoplasm]. r_3310_complex_formation, no gene assigned.
- YKL094W_folding [endoplasmic reticulum] => r_3311_complex [cytoplasm]. r_3311_complex_formation, no gene assigned.
- YMR313C_folding [lipid particle] => r_3312_complex [cytoplasm]. r_3312_complex_formation, no gene assigned.
- YMR313C_folding [lipid particle] => r_3313_complex [cytoplasm]. r_3313_complex_formation, no gene assigned.
- YMR313C_folding [lipid particle] => r_3314_complex [cytoplasm]. r_3314_complex_formation, no gene assigned.
- YMR313C_folding [lipid particle] => r_3315_complex [cytoplasm]. r_3315_complex_formation, no gene assigned.
- YHR002W_folding [mitochondrion] => r_3680_fwd_complex [cytoplasm]. r_3680_fwd_complex_formation, no gene assigned.
- YHR002W_folding [mitochondrion] => r_3680_rvs_complex [cytoplasm]. r_3680_rvs_complex_formation, no gene assigned.
- YAL026C_folding [Golgi] => r_3821_fwd_complex [cytoplasm]. r_3821_fwd_complex_formation, no gene assigned.
- YAL026C_folding [Golgi] => r_3821_rvs_complex [cytoplasm]. r_3821_rvs_complex_formation, no gene assigned.
- YAL026C_folding [Golgi] => r_3822_fwd_complex [cytoplasm]. r_3822_fwd_complex_formation, no gene assigned.
- YAL026C_folding [Golgi] => r_3822_rvs_complex [cytoplasm]. r_3822_rvs_complex_formation, no gene assigned.
- YAL026C_folding [Golgi] => r_3823_fwd_complex [cytoplasm]. r_3823_fwd_complex_formation, no gene assigned.
- YAL026C_folding [Golgi] => r_3823_rvs_complex [cytoplasm]. r_3823_rvs_complex_formation, no gene assigned.
- YAL026C_folding [Golgi] => r_3824_fwd_complex [cytoplasm]. r_3824_fwd_complex_formation, no gene assigned.
- YAL026C_folding [Golgi] => r_3824_rvs_complex [cytoplasm]. r_3824_rvs_complex_formation, no gene assigned.
- YAL026C_folding [Golgi] => r_3825_fwd_complex [cytoplasm]. r_3825_fwd_complex_formation, no gene assigned.
- YAL026C_folding [Golgi] => r_3825_rvs_complex [cytoplasm]. r_3825_rvs_complex_formation, no gene assigned.
- YAL026C_folding [Golgi] => r_3826_fwd_complex [cytoplasm]. r_3826_fwd_complex_formation, no gene assigned.
- YAL026C_folding [Golgi] => r_3826_rvs_complex [cytoplasm]. r_3826_rvs_complex_formation, no gene assigned.
- YAL026C_folding [Golgi] => r_3827_fwd_complex [cytoplasm]. r_3827_fwd_complex_formation, no gene assigned.
- YAL026C_folding [Golgi] => r_3827_rvs_complex [cytoplasm]. r_3827_rvs_complex_formation, no gene assigned.
- YAL026C_folding [Golgi] => r_3828_fwd_complex [cytoplasm]. r_3828_fwd_complex_formation, no gene assigned.
- YAL026C_folding [Golgi] => r_3828_rvs_complex [cytoplasm]. r_3828_rvs_complex_formation, no gene assigned.
- YAL026C_folding [Golgi] => r_3885_fwd_complex [cytoplasm]. r_3885_fwd_complex_formation, no gene assigned.
- YAL026C_folding [Golgi] => r_3885_rvs_complex [cytoplasm]. r_3885_rvs_complex_formation, no gene assigned.
- YAL026C_folding [Golgi] => r_3886_fwd_complex [cytoplasm]. r_3886_fwd_complex_formation, no gene assigned.
- YAL026C_folding [Golgi] => r_3886_rvs_complex [cytoplasm]. r_3886_rvs_complex_formation, no gene assigned.
- YAL026C_folding [Golgi] => r_3887_fwd_complex [cytoplasm]. r_3887_fwd_complex_formation, no gene assigned.
- YAL026C_folding [Golgi] => r_3887_rvs_complex [cytoplasm]. r_3887_rvs_complex_formation, no gene assigned.
- YAL026C_folding [Golgi] => r_3888_fwd_complex [cytoplasm]. r_3888_fwd_complex_formation, no gene assigned.
- YAL026C_folding [Golgi] => r_3888_rvs_complex [cytoplasm]. r_3888_rvs_complex_formation, no gene assigned.
- YAL026C_folding [Golgi] => r_3889_fwd_complex [cytoplasm]. r_3889_fwd_complex_formation, no gene assigned.
- YAL026C_folding [Golgi] => r_3889_rvs_complex [cytoplasm]. r_3889_rvs_complex_formation, no gene assigned.
- YAL026C_folding [Golgi] => r_3890_fwd_complex [cytoplasm]. r_3890_fwd_complex_formation, no gene assigned.
- YAL026C_folding [Golgi] => r_3890_rvs_complex [cytoplasm]. r_3890_rvs_complex_formation, no gene assigned.
- YAL026C_folding [Golgi] => r_3891_fwd_complex [cytoplasm]. r_3891_fwd_complex_formation, no gene assigned.
- YAL026C_folding [Golgi] => r_3891_rvs_complex [cytoplasm]. r_3891_rvs_complex_formation, no gene assigned.
- YAL026C_folding [Golgi] => r_3892_fwd_complex [cytoplasm]. r_3892_fwd_complex_formation, no gene assigned.
- YAL026C_folding [Golgi] => r_3892_rvs_complex [cytoplasm]. r_3892_rvs_complex_formation, no gene assigned.
- YBR192W_folding [mitochondrion] => r_3959_fwd_complex [cytoplasm]. r_3959_fwd_complex_formation, no gene assigned.
- YBR192W_folding [mitochondrion] => r_3959_rvs_complex [cytoplasm]. r_3959_rvs_complex_formation, no gene assigned.
- YBR192W_folding [mitochondrion] => r_3960_fwd_complex [cytoplasm]. r_3960_fwd_complex_formation, no gene assigned.
- YBR192W_folding [mitochondrion] => r_3960_rvs_complex [cytoplasm]. r_3960_rvs_complex_formation, no gene assigned.
- YER053C_folding [mitochondrion] => r_3961_1_fwd_complex [cytoplasm]. r_3961_1_fwd_complex_formation, no gene assigned.
- YER053C_folding [mitochondrion] => r_3961_1_rvs_complex [cytoplasm]. r_3961_1_rvs_complex_formation, no gene assigned.
- YJR077C_folding [mitochondrion] => r_3961_2_fwd_complex [cytoplasm]. r_3961_2_fwd_complex_formation, no gene assigned.
- YJR077C_folding [mitochondrion] => r_3961_2_rvs_complex [cytoplasm]. r_3961_2_rvs_complex_formation, no gene assigned.
- YLR348C_folding [mitochondrion] => r_3961_3_fwd_complex [cytoplasm]. r_3961_3_fwd_complex_formation, no gene assigned.
- YLR348C_folding [mitochondrion] => r_3961_3_rvs_complex [cytoplasm]. r_3961_3_rvs_complex_formation, no gene assigned.
- YAL039C_folding [mitochondrion] => r_4152_1_fwd_complex [cytoplasm]. r_4152_1_fwd_complex_formation, no gene assigned.
- YAL039C_folding [mitochondrion] => r_4152_1_rvs_complex [cytoplasm]. r_4152_1_rvs_complex_formation, no gene assigned.
- YKL087C_folding [mitochondrion] => r_4152_2_fwd_complex [cytoplasm]. r_4152_2_fwd_complex_formation, no gene assigned.
- YKL087C_folding [mitochondrion] => r_4152_2_rvs_complex [cytoplasm]. r_4152_2_rvs_complex_formation, no gene assigned.
- YBL080C_folding [mitochondrion] => r_4155_complex [cytoplasm]. r_4155_complex_formation, no gene assigned.
- 2 YBR046C_folding [nucleus] => r_4158_fwd_complex [cytoplasm]. r_4158_fwd_complex_formation, no gene assigned.
- 2 YBR046C_folding [nucleus] => r_4158_rvs_complex [cytoplasm]. r_4158_rvs_complex_formation, no gene assigned.
- YBR111C_folding [nucleus] => r_4160_fwd_complex [cytoplasm]. r_4160_fwd_complex_formation, no gene assigned.
- YBR111C_folding [nucleus] => r_4160_rvs_complex [cytoplasm]. r_4160_rvs_complex_formation, no gene assigned.
- YBR147W_folding [mitochondrion] => r_4161_1_fwd_complex [cytoplasm]. r_4161_1_fwd_complex_formation, no gene assigned.
- YBR147W_folding [mitochondrion] => r_4161_1_rvs_complex [cytoplasm]. r_4161_1_rvs_complex_formation, no gene assigned.
- YBR147W_folding [mitochondrion] => r_4162_1_fwd_complex [cytoplasm]. r_4162_1_fwd_complex_formation, no gene assigned.
- YBR147W_folding [mitochondrion] => r_4162_1_rvs_complex [cytoplasm]. r_4162_1_rvs_complex_formation, no gene assigned.
- YBR147W_folding [mitochondrion] => r_4163_1_fwd_complex [cytoplasm]. r_4163_1_fwd_complex_formation, no gene assigned.
- YBR147W_folding [mitochondrion] => r_4163_1_rvs_complex [cytoplasm]. r_4163_1_rvs_complex_formation, no gene assigned.
- YBR229C_folding [endoplasmic reticulum] => r_4165_fwd_complex [cytoplasm]. r_4165_fwd_complex_formation, no gene assigned.
- YBR229C_folding [endoplasmic reticulum] => r_4165_rvs_complex [cytoplasm]. r_4165_rvs_complex_formation, no gene assigned.
- YBR229C_folding [endoplasmic reticulum] => r_4166_fwd_complex [cytoplasm]. r_4166_fwd_complex_formation, no gene assigned.
- YBR229C_folding [endoplasmic reticulum] => r_4166_rvs_complex [cytoplasm]. r_4166_rvs_complex_formation, no gene assigned.
- YGL104C_folding [mitochondrion] => r_4168_2_fwd_complex [cytoplasm]. r_4168_2_fwd_complex_formation, no gene assigned.
- YGL104C_folding [mitochondrion] => r_4168_2_rvs_complex [cytoplasm]. r_4168_2_rvs_complex_formation, no gene assigned.
- YGL104C_folding [mitochondrion] => r_4169_2_fwd_complex [cytoplasm]. r_4169_2_fwd_complex_formation, no gene assigned.
- YGL104C_folding [mitochondrion] => r_4169_2_rvs_complex [cytoplasm]. r_4169_2_rvs_complex_formation, no gene assigned.
- YCL017C_folding [mitochondrion] => r_4173_fwd_complex [cytoplasm]. r_4173_fwd_complex_formation, no gene assigned.
- YCL017C_folding [mitochondrion] => r_4173_rvs_complex [cytoplasm]. r_4173_rvs_complex_formation, no gene assigned.
- YER042W_folding [nucleus] => r_4186_fwd_complex [cytoplasm]. r_4186_fwd_complex_formation, no gene assigned.
- YER042W_folding [nucleus] => r_4186_rvs_complex [cytoplasm]. r_4186_rvs_complex_formation, no gene assigned.
- YER087W_folding [mitochondrion] => r_4187_complex [cytoplasm]. r_4187_complex_formation, no gene assigned.
- YER163C_folding [nucleus] => r_4188_complex [cytoplasm]. r_4188_complex_formation, no gene assigned.
- YHL018W_folding [mitochondrion] => r_4189_fwd_complex [cytoplasm]. r_4189_fwd_complex_formation, no gene assigned.
- YHL018W_folding [mitochondrion] => r_4189_rvs_complex [cytoplasm]. r_4189_rvs_complex_formation, no gene assigned.
- 4 YHR008C_folding [mitochondrion] => r_4190_fwd_complex [cytoplasm]. r_4190_fwd_complex_formation, no gene assigned.
- 4 YHR008C_folding [mitochondrion] => r_4190_rvs_complex [cytoplasm]. r_4190_rvs_complex_formation, no gene assigned.
- YHR043C_folding [nucleus] => r_4191_1_fwd_complex [cytoplasm]. r_4191_1_fwd_complex_formation, no gene assigned.
- YHR043C_folding [nucleus] => r_4191_1_rvs_complex [cytoplasm]. r_4191_1_rvs_complex_formation, no gene assigned.
- YHR119W_folding [nucleus] => r_4193_1_fwd_complex [cytoplasm]. r_4193_1_fwd_complex_formation, no gene assigned.
- YHR119W_folding [nucleus] => r_4193_1_rvs_complex [cytoplasm]. r_4193_1_rvs_complex_formation, no gene assigned.
- YDR440W_folding [nucleus] => r_4193_2_fwd_complex [cytoplasm]. r_4193_2_fwd_complex_formation, no gene assigned.
- YDR440W_folding [nucleus] => r_4193_2_rvs_complex [cytoplasm]. r_4193_2_rvs_complex_formation, no gene assigned.
- YJL168C_folding [nucleus] => r_4193_3_fwd_complex [cytoplasm]. r_4193_3_fwd_complex_formation, no gene assigned.
- YJL168C_folding [nucleus] => r_4193_3_rvs_complex [cytoplasm]. r_4193_3_rvs_complex_formation, no gene assigned.
- YMR243C_folding [mitochondrion] => r_4195_1_fwd_complex [cytoplasm]. r_4195_1_fwd_complex_formation, no gene assigned.
- YMR243C_folding [mitochondrion] => r_4195_1_rvs_complex [cytoplasm]. r_4195_1_rvs_complex_formation, no gene assigned.
- YOR316C_folding [mitochondrion] => r_4195_2_fwd_complex [cytoplasm]. r_4195_2_fwd_complex_formation, no gene assigned.
- YOR316C_folding [mitochondrion] => r_4195_2_rvs_complex [cytoplasm]. r_4195_2_rvs_complex_formation, no gene assigned.
- YKL150W_folding [mitochondrion] => r_4197_2_fwd_complex [cytoplasm]. r_4197_2_fwd_complex_formation, no gene assigned.
- YKL150W_folding [mitochondrion] => r_4197_2_rvs_complex [cytoplasm]. r_4197_2_rvs_complex_formation, no gene assigned.
- 2 YLL060C_folding [mitochondrion] => r_4201_fwd_complex [cytoplasm]. r_4201_fwd_complex_formation, no gene assigned.
- 2 YLL060C_folding [mitochondrion] => r_4201_rvs_complex [cytoplasm]. r_4201_rvs_complex_formation, no gene assigned.
- YGR154C_folding [peroxisome] => r_4207_fwd_complex [cytoplasm]. r_4207_fwd_complex_formation, no gene assigned.
- YGR154C_folding [peroxisome] => r_4207_rvs_complex [cytoplasm]. r_4207_rvs_complex_formation, no gene assigned.
- YGR154C_folding [peroxisome] => r_4209_fwd_complex [cytoplasm]. r_4209_fwd_complex_formation, no gene assigned.
- YGR154C_folding [peroxisome] => r_4209_rvs_complex [cytoplasm]. r_4209_rvs_complex_formation, no gene assigned.
- 3 YDL120W_folding [mitochondrion] => r_4217_fwd_complex [cytoplasm]. r_4217_fwd_complex_formation, no gene assigned.
- 3 YDL120W_folding [mitochondrion] => r_4217_rvs_complex [cytoplasm]. r_4217_rvs_complex_formation, no gene assigned.
- YDL236W_folding [nucleus] => r_4220_fwd_complex [cytoplasm]. r_4220_fwd_complex_formation, no gene assigned.
- YDL236W_folding [nucleus] => r_4220_rvs_complex [cytoplasm]. r_4220_rvs_complex_formation, no gene assigned.
- 2 YDR009W_folding [nucleus] => r_4222_complex [cytoplasm]. r_4222_complex_formation, no gene assigned.
- YDR036C_folding [mitochondrion] => r_4223_fwd_complex [cytoplasm]. r_4223_fwd_complex_formation, no gene assigned.
- YDR036C_folding [mitochondrion] => r_4223_rvs_complex [cytoplasm]. r_4223_rvs_complex_formation, no gene assigned.
- YGL022W_folding [endoplasmic reticulum] => r_4240_fwd_complex [cytoplasm]. r_4240_fwd_complex_formation, no gene assigned.
- YGL022W_folding [endoplasmic reticulum] => r_4240_rvs_complex [cytoplasm]. r_4240_rvs_complex_formation, no gene assigned.
- YGR012W_folding [mitochondrion] => r_4249_fwd_complex [cytoplasm]. r_4249_fwd_complex_formation, no gene assigned.
- YGR012W_folding [mitochondrion] => r_4249_rvs_complex [cytoplasm]. r_4249_rvs_complex_formation, no gene assigned.
- YGR046W_folding [mitochondrion] => r_4251_fwd_complex [cytoplasm]. r_4251_fwd_complex_formation, no gene assigned.
- YGR046W_folding [mitochondrion] => r_4251_rvs_complex [cytoplasm]. r_4251_rvs_complex_formation, no gene assigned.
- 8 YGR144W_folding [nucleus] => r_4252_fwd_complex [cytoplasm]. r_4252_fwd_complex_formation, no gene assigned.
- 8 YGR144W_folding [nucleus] => r_4252_rvs_complex [cytoplasm]. r_4252_rvs_complex_formation, no gene assigned.
- YJL046W_folding [mitochondrion] => r_4256_complex [cytoplasm]. r_4256_complex_formation, no gene assigned.
- YJL046W_folding [mitochondrion] => r_4258_complex [cytoplasm]. r_4258_complex_formation, no gene assigned.
- YJL200C_folding [mitochondrion] => r_4262_fwd_complex [cytoplasm]. r_4262_fwd_complex_formation, no gene assigned.
- YJL200C_folding [mitochondrion] => r_4262_rvs_complex [cytoplasm]. r_4262_rvs_complex_formation, no gene assigned.
- YJR051W_folding [mitochondrion] => r_4264_fwd_complex [cytoplasm]. r_4264_fwd_complex_formation, no gene assigned.
- YJR051W_folding [mitochondrion] => r_4264_rvs_complex [cytoplasm]. r_4264_rvs_complex_formation, no gene assigned.
- YML082W_folding [nucleus] => r_4274_2_fwd_complex [cytoplasm]. r_4274_2_fwd_complex_formation, no gene assigned.
- YML082W_folding [nucleus] => r_4274_2_rvs_complex [cytoplasm]. r_4274_2_rvs_complex_formation, no gene assigned.
- YLR151C_folding [peroxisome] => r_4279_fwd_complex [cytoplasm]. r_4279_fwd_complex_formation, no gene assigned.
- YLR151C_folding [peroxisome] => r_4279_rvs_complex [cytoplasm]. r_4279_rvs_complex_formation, no gene assigned.
- YLR239C_folding [mitochondrion] => r_4280_fwd_complex [cytoplasm]. r_4280_fwd_complex_formation, no gene assigned.
- YLR239C_folding [mitochondrion] => r_4280_rvs_complex [cytoplasm]. r_4280_rvs_complex_formation, no gene assigned.
- YLR239C_folding [mitochondrion] => r_4281_fwd_complex [cytoplasm]. r_4281_fwd_complex_formation, no gene assigned.
- YLR239C_folding [mitochondrion] => r_4281_rvs_complex [cytoplasm]. r_4281_rvs_complex_formation, no gene assigned.
- YMR099C_folding [nucleus] => r_4288_fwd_complex [cytoplasm]. r_4288_fwd_complex_formation, no gene assigned.
- YMR099C_folding [nucleus] => r_4288_rvs_complex [cytoplasm]. r_4288_rvs_complex_formation, no gene assigned.
- YMR110C_folding [mitochondrion] => r_4291_fwd_complex [cytoplasm]. r_4291_fwd_complex_formation, no gene assigned.
- YMR110C_folding [mitochondrion] => r_4291_rvs_complex [cytoplasm]. r_4291_rvs_complex_formation, no gene assigned.
- YMR110C_folding [mitochondrion] => r_4292_fwd_complex [cytoplasm]. r_4292_fwd_complex_formation, no gene assigned.
- YMR110C_folding [mitochondrion] => r_4292_rvs_complex [cytoplasm]. r_4292_rvs_complex_formation, no gene assigned.
- YMR110C_folding [mitochondrion] => r_4293_complex [cytoplasm]. r_4293_complex_formation, no gene assigned.
- YMR110C_folding [mitochondrion] => r_4294_complex [cytoplasm]. r_4294_complex_formation, no gene assigned.
- YMR110C_folding [mitochondrion] => r_4295_fwd_complex [cytoplasm]. r_4295_fwd_complex_formation, no gene assigned.
- YMR110C_folding [mitochondrion] => r_4295_rvs_complex [cytoplasm]. r_4295_rvs_complex_formation, no gene assigned.
- YMR110C_folding [mitochondrion] => r_4296_fwd_complex [cytoplasm]. r_4296_fwd_complex_formation, no gene assigned.
- YMR110C_folding [mitochondrion] => r_4296_rvs_complex [cytoplasm]. r_4296_rvs_complex_formation, no gene assigned.
- YMR110C_folding [mitochondrion] => r_4297_fwd_complex [cytoplasm]. r_4297_fwd_complex_formation, no gene assigned.
- YMR110C_folding [mitochondrion] => r_4297_rvs_complex [cytoplasm]. r_4297_rvs_complex_formation, no gene assigned.
- YMR110C_folding [mitochondrion] => r_4298_fwd_complex [cytoplasm]. r_4298_fwd_complex_formation, no gene assigned.